Path2Models BMID000000140587: Glycine, serine and threonine metabolism
Organism: Staphylococcus haemolyticus (strain JCSC1435)
32 reactions and 51 genes.
The model assigns no subsystems; reactions are grouped by the KEGG pathway of their KEGG reaction, so a group may be only a fragment of its pathway. Arrows are two-way because the pipeline did not curate directions.

- ATP + L-aspartate(1-) ⇌ 4-phosphonato-L-aspartic acid(2-) + ADP in the intracellular. ATP:L-aspartate 4-phosphotransferase (EC 2.7.2.4), encoded by SH1518 or SH1580 or MetaCyc_GJX7_1572_MONOMER or MetaCyc_GJX7_1634_MONOMER.
- H(+) + 4-phosphonato-L-aspartic acid(2-) + NADPH ⇌ L-aspartate 4-semialdehyde + NADP(+) + phosphate in the intracellular. L-Aspartate-4-semialdehyde:NADP+ oxidoreductase (phosphorylating) (EC 1.2.1.11), encoded by SH1517 or MetaCyc_GJX7_1571_MONOMER.
- H(+) + NADH(2-) + L-aspartate 4-semialdehyde ⇌ L-homoserine zwitterion + NAD(+) in the intracellular. L-Homoserine:NAD+ oxidoreductase (EC 1.1.1.3), encoded by SH1579.
- H(+) + O-phosphonato-L-homoserine(2-) + ADP ⇌ ATP + L-homoserine zwitterion in the intracellular. ATP:L-homoserine O-phosphotransferase (EC 2.7.1.39), encoded by SH1577 or MetaCyc_GJX7_1631_MONOMER.
- H(+) + L-aspartate 4-semialdehyde + NADPH ⇌ L-homoserine zwitterion + NADP(+) in the intracellular. L-homoserine:NADP+ oxidoreductase (EC 1.1.1.3), encoded by SH1579 or MetaCyc_GJX7_1633_MONOMER.
- H2O + betaine aldehyde + NADP(+) ⇌ 2 H(+) + betaine + NADPH in the intracellular. p-Cumic alcohol:NADP+ oxidoreductase (EC 1.2.1.8), encoded by SH0428.
- H2O + betaine aldehyde + NAD(+) ⇌ 2 H(+) + NADH(2-) + betaine in the intracellular. p-cumic alcohol:NAD+ oxidoreductase (EC 1.2.1.3, 1.2.1.8), encoded by SH0428 or MetaCyc_GJX7_430_MONOMER.
- homocysteine zwitterion + betaine ⇌ N,N-dimethylglycine zwitterion + L-methionine zwitterion in the intracellular. Trimethylaminoacetate:L-homosysteine S-methyltransferase (EC 2.1.1.5), encoded by SH2637 or SH2638.
- H(+) + NADH(2-) + 3-phospho-hydroxypyruvate ⇌ 3-phospho-D-glycerate + NAD(+) in the intracellular. 3-Phospho-D-glycerate:NAD+ 2-oxidoreductase (EC 1.1.1.95), encoded by SH1200 or MetaCyc_GJX7_1254_MONOMER.
- 3-phospho-D-glycerate ⇌ 2-phospho-D-glycerate in the intracellular. 2-Phospho-D-glycerate 2,3-phosphomutase (EC 5.4.2.1, 5.4.2.4), encoded by SH0636 or SH2059 or SH2110 or SH2595 or MetaCyc_GJX7_638_MONOMER or MetaCyc_GJX7_2168_MONOMER.
- H(+) + 3-phospho-D-glycerate + ADP ⇌ D-glycerate + ATP in the intracellular. ATP:(R)-glycerate 3-phosphotransferase (EC 2.7.1.31), encoded by SH0631 or SH2149.
- H(+) + NADH(2-) + 3-hydroxypyruvate ⇌ D-glycerate + NAD(+) in the intracellular. D-Glycerate:NAD+ 2-oxidoreductase (EC 1.1.1.26, 1.1.1.29, 1.1.1.79, 1.1.1.81), encoded by MetaCyc_GJX7_754_MONOMER.
- H(+) + NADH(2-) + lipoylprotein ⇌ dihydrolipoylprotein + NAD(+) in the intracellular. dihydrolipoylprotein:NAD+ oxidoreductase (EC 1.8.1.4), encoded by SH0223 or SH1397 or SH1856.
- NH4(+) + dihydrolipoylprotein + (6R)-5,10-methylenetetrahydrofolate ⇌ (6S)-5,6,7,8-tetrahydrofolate + S(8)-aminomethyldihydrolipoylprotein in the intracellular. S-aminomethyldihydrolipoylprotein:(6S)-tetrahydrofolate aminomethyltransferase (ammonia-forming) (EC 2.1.2.10), encoded by SH1379 or SH0922.
- CO(2) + S(8)-aminomethyldihydrolipoylprotein ⇌ glycine + lipoylprotein in the intracellular. glycine:lipoylprotein oxidoreductase (decarboxylating and acceptor-aminomethylating) (EC 1.4.4.2), encoded by SH1380 or SH1381.
- glycine + acetaldehyde ⇌ L-allothreonine zwitterion in the intracellular. L-Allothreonine acetaldehyde-lyase (EC 4.1.2.48, 4.1.2.49, 4.1.2.5), encoded by SH1592.
- (6R)-5,10-methylenetetrahydrofolate + H2O + glycine ⇌ L-serine + (6S)-5,6,7,8-tetrahydrofolate in the intracellular. 5,10-Methylenetetrahydrofolate:glycine hydroxymethyltransferase (EC 2.1.2.1), encoded by SH0922 or SH1379 or MetaCyc_GJX7_933_MONOMER.
- NH4(+) + pyruvate ⇌ L-serine in the intracellular. L-serine ammonia-lyase (EC 4.2.1.13, 4.3.1.15, 4.3.1.17, 4.3.1.19), encoded by SH0538 or SH0539 or SH0972 or MetaCyc_GJX7_988_MONOMER.
- H2O + D-glyceraldehyde 3-phosphate + L-tryptophan zwitterion ⇌ L-serine + (1S,2R)-1-C-(indol-3-yl)glycerol 3-phosphate(2-) in the intracellular. L-serine hydro-lyase [adding 1-C-(indol-3-yl)glycerol 3-phosphate; L-tryptophan and glyceraldehyde-3-phosphate-forming] (EC 4.2.1.20), encoded by SH1536 or SH1537 or MetaCyc_GJX7_1590_MONOMER or MetaCyc_GJX7_1591_MONOMER.
- L-serine + glyoxylate ⇌ glycine + 3-hydroxypyruvate in the intracellular. L-Serine:glyoxylate aminotransferase (EC 2.6.1.45), encoded by SH0922.
- glycine + acetaldehyde ⇌ L-threonine zwitterion in the intracellular. L-threonine acetaldehyde-lyase (glycine-forming) (EC 4.1.2.48, 4.1.2.5), encoded by SH1592.
- NH4(+) + 2-oxobutanoate ⇌ L-threonine zwitterion in the intracellular. L-threonine ammonia-lyase (2-oxobutanoate-forming) (EC 4.3.1.19), encoded by SH0972 or MetaCyc_GJX7_988_MONOMER.
- O-phosphonato-L-homoserine(2-) + H2O ⇌ L-threonine zwitterion + phosphate in the intracellular. O-phospho-L-homoserine phosphate-lyase (adding water;L-threonine-forming) (EC 4.2.3.1, 4.2.99.2), encoded by SH1578 or MetaCyc_GJX7_1632_MONOMER.
- 2 H(+) + NADH(2-) + L-2-amino-3-oxobutanoate ⇌ L-threonine zwitterion + NAD(+) in the intracellular. L-threonine:NAD+ oxidoreductase (EC 1.1.1.103), encoded by MetaCyc_GJX7_2508_MONOMER.
- H(+) + NADH(2-) + betaine aldehyde ⇌ NAD(+) + choline in the intracellular. R08557 (EC 1.1.1.-, 1.1.1.1, 1.1.99.1), encoded by SH0429.
- choline + an oxidized electron acceptor ⇌ AH2 + betaine aldehyde in the intracellular. choline:acceptor 1-oxidoreductase (EC 1.1.99.1), encoded by SH0429 or MetaCyc_GJX7_431_MONOMER.
- H(+) + betaine aldehyde + NADPH ⇌ NADP(+) + choline in the intracellular. R08558 (EC 1.1.1.-, 1.1.1.1), encoded by SH0429.
- H(+) + CoA + L-2-amino-3-oxobutanoate ⇌ acetyl-CoA(4-) + glycine in the intracellular. Acetyl-CoA:glycine C-acetyltransferase (EC 2.3.1.29, 2.3.1.37), encoded by SH2457 or MetaCyc_GJX7_2515_MONOMER.
- H2O + O-phospho-L-serine ⇌ L-serine + phosphate in the intracellular. O-phospho-L-serine phosphohydrolase (EC 3.1.3.2, 3.1.3.26, 3.1.3.3, 3.1.3.8), no gene assigned.
- H2O + L-cystathionine dizwitterion ⇌ homocysteine zwitterion + L-serine in the intracellular. L-serine hydro-lyase (adding homocysteine; L-cystathionine-forming) (EC 4.2.1.22), encoded by MetaCyc_GJX7_2568_MONOMER.
- H2O + L-cystathionine dizwitterion ⇌ NH4(+) + 2-oxobutanoate + L-cysteine zwitterion in the intracellular. L-cystathionine cysteine-lyase (deaminating; 2-oxobutanoate-forming) (EC 4.4.1.1), encoded by MetaCyc_GJX7_2623_MONOMER.
- 2-oxoglutarate + O-phospho-L-serine ⇌ 3-phospho-hydroxypyruvate + L-glutamate in the intracellular. 3-Phosphoserine:2-oxoglutarate aminotransferase (EC 2.6.1.52), no gene assigned.

Genes: SH0636, SH2059, SH2110, SH2595, MetaCyc_GJX7_638_MONOMER, MetaCyc_GJX7_2168_MONOMER, SH0429, MetaCyc_GJX7_431_MONOMER, SH0428, MetaCyc_GJX7_430_MONOMER, SH0631, SH2149, SH1200, MetaCyc_GJX7_1254_MONOMER, SH1592, SH1518, SH1580, MetaCyc_GJX7_1572_MONOMER, MetaCyc_GJX7_1634_MONOMER, SH0922, SH1379, MetaCyc_GJX7_933_MONOMER, SH0972, MetaCyc_GJX7_988_MONOMER, SH1578, MetaCyc_GJX7_1632_MONOMER, SH2457, MetaCyc_GJX7_2515_MONOMER, SH1517, MetaCyc_GJX7_1571_MONOMER, SH0538, SH0539, SH1577, MetaCyc_GJX7_1631_MONOMER, SH1380, SH1381, SH1579, MetaCyc_GJX7_1633_MONOMER, SH0223, SH1397, SH1856, SH1536, SH1537, MetaCyc_GJX7_1590_MONOMER, MetaCyc_GJX7_1591_MONOMER, SH2637, SH2638, MetaCyc_GJX7_2623_MONOMER, MetaCyc_GJX7_2568_MONOMER, MetaCyc_GJX7_754_MONOMER, MetaCyc_GJX7_2508_MONOMER